AGORA 1.03 Alloprevotella tannerae ATCC 51259: Purine synthesis
Organism: Alloprevotella tannerae ATCC 51259
11 reactions and 20 genes.

1. adenylsuccinate lyase (ADSL1r), EC 4.3.2.2
   N6-(1,2-Dicarboxyethyl)-AMP ⇌ AMP + Fumarate  (cytosol)
   Genes: (g.2651.peg.4478 or g.2651.peg.2077) or (g.2651.peg.2077 or g.2651.peg.4478)

2. adenylosuccinate lyase (ADSL2r), EC 4.3.2.2
   (S)-2-[5-Amino-1-(5-phospho-D-ribosyl)imidazole-4-carboxamido]succinate ⇌ 5-Amino-1-(5-Phospho-D-ribosyl)imidazole-4-carboxamide + Fumarate  (cytosol)
   Genes: (g.2651.peg.4478 or g.2651.peg.2077) or (g.2651.peg.2077 or g.2651.peg.4478)

3. Phosphoribosylaminoimidazolecarboxamide Formyltransferase (AICART), EC 2.1.2.3
   10-Formyltetrahydrofolate + 5-Amino-1-(5-Phospho-D-ribosyl)imidazole-4-carboxamide ⇌ 5-Formamido-1-(5-phospho-D-ribosyl)imidazole-4-carboxamide + 5,6,7,8-Tetrahydrofolate  (cytosol)
   Genes: (g.2651.peg.2735 or g.2651.peg.1383 or g.2651.peg.4589 or g.2651.peg.3638) and (g.2651.peg.4589 or g.2651.peg.2735)

4. IMP Cyclohydrolase (IMPC), EC 2.1.2.3, 3.5.4.10
   H2O + IMP ⇌ 5-Formamido-1-(5-phospho-D-ribosyl)imidazole-4-carboxamide  (cytosol)
   Genes: (g.2651.peg.3638 or g.2651.peg.2735 or g.2651.peg.4589 or g.2651.peg.1383) and (g.2651.peg.4589 or g.2651.peg.2735)

5. Glutamine Phosphoribosyldiphosphate Amidotransferase (GLUPRT), EC 2.4.2.14
   L-glutamine + H2O + 5-Phospho-alpha-D-ribose 1-diphosphate → L-glutamate(1-) + Diphosphate + 5-Phospho-beta-D-ribosylamine  (cytosol)
   Genes: g.2651.peg.1247 or g.2651.peg.3592

6. phosphoribosylglycinamide synthetase (PRAGS)
   ATP + Glycine + 5-Phospho-beta-D-ribosylamine → ADP + N1-(5-Phospho-D-ribosyl)glycinamide + H+ + phosphate  (cytosol)
   Genes: g.2651.peg.289 or g.2651.peg.3334

7. phosphoribosylglycinamide formyltransferase, irreversible (GARFTi)
   10-Formyltetrahydrofolate + N1-(5-Phospho-D-ribosyl)glycinamide → N2-Formyl-N1-(5-phospho-D-ribosyl)glycinamide + H+ + 5,6,7,8-Tetrahydrofolate  (cytosol)
   Genes: (g.2651.peg.3487 or g.2651.peg.5) or (g.2651.peg.5 or g.2651.peg.3487)

8. Phosphoribosylformylglycinamidine Synthase (PRFGS), EC 6.3.5.3
   ATP + N2-Formyl-N1-(5-phospho-D-ribosyl)glycinamide + L-glutamine + H2O → ADP + 2-(Formamido)-N1-(5-phospho-D-ribosyl)acetamidine + L-glutamate(1-) + H+ + phosphate  (cytosol)
   Genes: (g.2651.peg.1458 or g.2651.peg.3390) and (g.2651.peg.1458 or g.2651.peg.3390) and unknown gene

9. phosphoribosylaminoimidazole synthase (PRAIS), EC 6.3.3.1
   ATP + 2-(Formamido)-N1-(5-phospho-D-ribosyl)acetamidine → ADP + 5-amino-1-(5-phospho-D-ribosyl)imidazole + 2 H+ + phosphate  (cytosol)
   Genes: (g.2651.peg.1843 or g.2651.peg.3198) or (g.2651.peg.1843 or g.2651.peg.3198)

10. Phosphoribosylaminoimidazole carboxylase (AIRC4)
   5-amino-1-(5-phospho-D-ribosyl)imidazole + ATP + Bicarbonate → 5-amino-1-(5-phospho-D-ribosyl)imidazole-4-carboxylate + ADP + H+ + phosphate  (cytosol)
   Genes: unknown gene and (g.2651.peg.806 or g.2651.peg.1569)

11. phosphoribosylaminoimidazolesuccinocarboxamide synthase (PRASCSi), EC 6.3.2.6
   5-amino-1-(5-phospho-D-ribosyl)imidazole-4-carboxylate + L-aspartate(1-) + ATP → (S)-2-[5-Amino-1-(5-phospho-D-ribosyl)imidazole-4-carboxamido]succinate + ADP + H+ + phosphate  (cytosol)
   Genes: (g.2651.peg.2285 or g.2651.peg.1356) or (g.2651.peg.3198 or g.2651.peg.1843)

Genes: g.2651.peg.4478, g.2651.peg.2077, g.2651.peg.2735, g.2651.peg.1383, g.2651.peg.4589, g.2651.peg.3638, g.2651.peg.806, g.2651.peg.1569, g.2651.peg.3487, g.2651.peg.5, g.2651.peg.1247, g.2651.peg.3592, g.2651.peg.289, g.2651.peg.3334, g.2651.peg.1843, g.2651.peg.3198, g.2651.peg.2285, g.2651.peg.1356, g.2651.peg.1458, g.2651.peg.3390